# Cardiolipin Biosynthesis CL(10:0/15:0/16:0/22:0) (SMP0177835)

Organism: Homo sapiens
Category: Metabolite Pathway / Metabolic

## Summary
Cardiolipin (CL) is an important component of the inner mitochondrial membrane where it constitutes about 20% of the total lipid composition. It is essential for the optimal function of numerous enzymes that are involved in mitochondrial energy metabolism (Wikipedia). Cardiolipin biosynthesis occurs mainly in the mitochondria, but there also exists an alternative synthesis route for CDP-diacylglycerol that takes place in the endoplasmic reticulum. This second route may supplement this pathway. All membrane-localized enzymes are coloured dark green in the image. First, dihydroxyacetone phosphate (or glycerone phosphate) from glycolysis is used by the cytosolic enzyme glycerol-3-phosphate dehydrogenase [NAD(+)] to synthesize sn-glycerol 3-phosphate. Second, the mitochondrial outer membrane enzyme glycerol-3-phosphate acyltransferase esterifies an acyl-group to the sn-1 position of sn-glycerol 3-phosphate to form 1-acyl-sn-glycerol 3-phosphate (lysophosphatidic acid or LPA). Third, the enzyme 1-acyl-sn-glycerol-3-phosphate acyltransferase converts LPA into phosphatidic acid (PA or 1,2-diacyl-sn-glycerol 3-phosphate) by esterifying an acyl-group to the sn-2 position of the glycerol backbone. PA is then transferred to the inner mitochondrial membrane to continue cardiolipin synthesis. Fourth, magnesium-dependent phosphatidate cytidylyltransferase catalyzes the conversion of PA into CDP-diacylglycerol. Fifth, CDP-diacylglycerol--glycerol-3-phosphate 3-phosphatidyltransferase synthesizes phosphatidylglycerophosphate (PGP). Sixth, phosphatidylglycerophosphatase and protein-tyrosine phosphatase dephosphorylates PGP to form phosphatidylglycerol (PG). Last, cardiolipin synthase catalyzes the synthesis of cardiolipin by transferring a phosphatidyl group from a second CDP-diacylglycerol to PG. It requires a divalent metal cation cofactor.

## Proteins
Glycerol-3-phosphate dehydrogenase [NAD(+)], cytoplasmic (GPD1, P21695); 1-Acyl-sn-glycerol-3-phosphate acyltransferase epsilon (AGPAT5, Q9NUQ2); Phosphatidate cytidylyltransferase 2 (CDS2, O95674); CDP-diacylglycerol--glycerol-3-phosphate 3-phosphatidyltransferase, mitochondrial (PGS1, Q32NB8); Phosphatidylglycerophosphatase and protein-tyrosine phosphatase 1 (PTPMT1, Q8WUK0); Cardiolipin synthase (CRLS1, Q9UJA2); Glycerol-3-phosphate acyltransferase

## Genes in the diagram
GPAM

## Metabolites
CDP-DG(10:0/15:0); CDP-DG(16:0/22:0); Coenzyme A; Cytidine monophosphate; Cytidine triphosphate; Decanoyl-CoA; Dihydroxyacetone phosphate; Glycerol 3-phosphate; Hydrogen Ion; LysoPA(10:0/0:0); NAD; NADH; PA(10:0/15:0); Pentadecanoyl-CoA; PG(16:0/16:0); PGP(10:0/15:0); Phosphate; Pyrophosphate; Water

## Reactions among these elements
1. Dihydroxyacetone phosphate + NADH => Glycerol 3-phosphate + NAD; catalyst: Glycerol-3-phosphate dehydrogenase [NAD(+)], cytoplasmic (GPD1)
2. Decanoyl-CoA + Glycerol 3-phosphate => Coenzyme A + LysoPA(10:0/0:0); catalyst: Glycerol-3-phosphate acyltransferase (GPAM), glycerol-3-phosphate acyltransferase
3. LysoPA(10:0/0:0) + Pentadecanoyl-CoA => Coenzyme A + PA(10:0/15:0); catalyst: 1-Acyl-sn-glycerol-3-phosphate acyltransferase epsilon

## References
PMID 16678169, PMID 21173190, PMID 22409430, PMID 18238778, PMID 24549054, PMID 7772607, PMID 14702039, PMID 17974005